LWP-GS in an organism or community that the file does not name
Subsystem of GCA_036503815.1 (dienerlab/2026_strain_course), a genome-scale metabolic model of an organism or community that the file does not name. It holds 5 reactions and 3 genes.

reaction | equation | compartment | EC | gene rule | PMID
rxn00907_c0: 5,10-methylenetetrahydrofolate:NADP+ oxidoreductase | NADP + 5-10-Methylenetetrahydrofolate <=> NADPH + 5-10-Methenyltetrahydrofolate | cytosol | 1.5.1.5 | AP027764_1_3278 | -
rxn01211_c0: 5,10-Methenyltetrahydrofolate 5-hydrolase(decyclizing) | H2O + 5-10-Methenyltetrahydrofolate <=> H+ + 10-Formyltetrahydrofolate | cytosol | 3.5.4.9 | AP027764_1_3278 | -
rxn90070_c0: formate dehydrogenase (ferredoxin) | H+ + CO2 + 2 Reducedferredoxin => Formate + 2 Oxidizedferredoxin | cytosol | 1.17.98.4 | AP027764_1_1587 or AP027764_1_4183 | -
rxn00690_c0: Formate:tetrahydrofolate ligase (ADP-forming) | ATP + Formate + Tetrahydrofolate => Phosphate + ADP + 10-Formyltetrahydrofolate | cytosol | 6.3.4.3 | - | -
rxn90072_c0: formate dehydrogenase (hydrogenase) | H+ + Formate => CO2 + H2 | cytosol | 1.17.98.4 | AP027764_1_1587 or AP027764_1_4183 | -